A KEGG organism pathway
Organism: Staphylococcus aureus subsp. aureus MRSA252 (MRSA) (Prokaryotes > Bacteria > Bacilli > Staphylococcus)
The steps and any description are KEGG's general ones. This genome's genes are matched to them by orthology.

## Genes
sodM (SAR0135): superoxide dismutase [K04564; EC 1.15.1.1]
fadE (SAR0226): putative acyl-CoA synthetase [K01897; EC 6.2.1.3]
mvaK1 (SAR0596): mevalonate kinase [K00869; EC 2.7.1.36]
SAR1344: catalase [K03781; EC 1.11.1.6]
sodA (SAR1630): superoxide dismutase [K04564; EC 1.15.1.1]
citC (SAR1773): isocitrate dehydrogenase [K00031; EC 1.1.1.42]

Name of this pathway: Peroxisome - Staphylococcus aureus subsp. aureus MRSA252 (MRSA)
KEGG pathway sar04146
Class: Cellular Processes > Transport and catabolism

Peroxisomes are essential organelles that play a key role in redox signalling and lipid homeostasis. They contribute to many crucial metabolic processes such as fatty acid oxidation, biosynthesis of ether lipids and free radical detoxification. The biogenesis of peroxisomes starts with the early peroxins PEX3, PEX16 and PEX19 and proceeds via several steps. The import of membrane proteins into peroxisomes needs PEX19 for recognition, targeting and insertion via docking at PEX3. Matrix proteins in the cytosol are recognized by peroxisomal targeting signals (PTS) and transported to the docking complex at the peroxisomal membrane. Peroxisomes' deficiencies lead to severe and often fatal inherited peroxisomal disorders (PD). PDs are usually classified in two groups. The first group is disorders of peroxisome biogenesis which include Zellweger syndrome, and the second group is single peroxisomal enzyme deficiencies.

## Related pathways
Fatty acid degradation; Purine metabolism; Glycerophospholipid metabolism; Terpenoid backbone biosynthesis
